CLasA4_M13 (cristalzucsd/Liberibacter): Glycerophospholipid Metabolism
Organism: an organism or community that the file does not name
46 reactions and 5 genes.

1. Glycerol-3-phosphate acyltransferase (C12:0), EC 2.3.1.15
   Dodecanoyl-ACP (n-C12:0ACP) + Glycerol 3-phosphate → Acyl carrier protein + 1-dodecanoyl-sn-glycerol 3-phosphate  (cytosol)
   Genes: VBICanLib130745_0719

2. 1-tetradecanoyl-sn-glycerol 3-phosphate O-acyltransferase (n-C12:0), EC 2.3.1.51
   Dodecanoyl-ACP (n-C12:0ACP) + 1-dodecanoyl-sn-glycerol 3-phosphate → Acyl carrier protein + 1,2-didodecanoyl-sn-glycerol 3-phosphate  (cytosol)
   Genes: VBICanLib130745_0669

3. CDP-diacylglycerol synthetase (n-C12:0), EC 2.7.7.41
   H+ + 1,2-didodecanoyl-sn-glycerol 3-phosphate + CTP → Diphosphate + CDP-1,2-didodecanoylglycerol  (cytosol)
   Genes: VBICanLib130745_0467

4. Phosphatidylglycerol synthase (n-C12:0), EC 2.7.8.5
   CDP-1,2-didodecanoylglycerol + Glycerol 3-phosphate → H+ + CMP + Phosphatidylglycerophosphate (didodecanoyl, n-C12:0)  (cytosol)

5. Phosphatidylglycerophosphate transport via ABC system (n-C12:0, periplasm)
   ATP [cytosol] + H2O [cytosol] + Phosphatidylglycerophosphate (didodecanoyl, n-C12:0) [cytosol] → H+ [cytosol] + ADP [cytosol] + Phosphate [cytosol] + Phosphatidylglycerophosphate (didodecanoyl, n-C12:0) [periplasm]
   Genes: VBICanLib130745_0081

6. Phosphatidylglycerol phosphate phosphatase (n-C14:0), EC 3.1.3.27
   H2O + Phosphatidylglycerophosphate (didodecanoyl, n-C12:0) → Phosphate + Phosphatidylglycerol (didodecanoyl, n-C12:0)  (cytosol)

7. Phosphatidylserine syntase (n-C12:0), EC 2.7.8.8
   L-Serine + CDP-1,2-didodecanoylglycerol → H+ + CMP + Phosphatidylserine (didodecanoyl, n-C12:0)  (cytosol)

8. Phosphatidylserine decarboxylase (n-C12:0), EC 4.1.1.65
   H+ + Phosphatidylserine (didodecanoyl, n-C12:0) → CO2 + Phosphatidylethanolamine (didodecanoyl, n-C12:0)  (cytosol)

9. Phosphatidylethanolamine transport via ABC system (n-C12:0, periplasm)
   ATP [cytosol] + H2O [cytosol] + Phosphatidylethanolamine (didodecanoyl, n-C12:0) [cytosol] → H+ [cytosol] + ADP [cytosol] + Phosphate [cytosol] + Phosphatidylethanolamine (didodecanoyl, n-C12:0) [periplasm]
   Genes: VBICanLib130745_0081

10. Glycerol-3-phosphate acyltransferase (C16:0), EC 2.3.1.15
   Palmitoyl-ACP (n-C16:0ACP) + Glycerol 3-phosphate → Acyl carrier protein + 1-hexadecanoyl-sn-glycerol 3-phosphate  (cytosol)
   Genes: VBICanLib130745_0719

11. 1-hexadecanoyl-sn-glycerol 3-phosphate O-acyltransferase (n-C16:0), EC 2.3.1.51
   Palmitoyl-ACP (n-C16:0ACP) + 1-hexadecanoyl-sn-glycerol 3-phosphate → Acyl carrier protein + 1,2-dihexadecanoyl-sn-glycerol 3-phosphate  (cytosol)
   Genes: VBICanLib130745_0669

12. CDP-diacylglycerol synthetase (n-C16:0), EC 2.7.7.41
   H+ + 1,2-dihexadecanoyl-sn-glycerol 3-phosphate + CTP → Diphosphate + CDP-1,2-dihexadecanoylglycerol  (cytosol)
   Genes: VBICanLib130745_0467

13. Phosphatidylglycerol synthase (n-C16:0), EC 2.7.8.5
   CDP-1,2-dihexadecanoylglycerol + Glycerol 3-phosphate → H+ + CMP + Phosphatidylglycerophosphate (dihexadecanoyl, n-C16:0)  (cytosol)

14. Phosphatidylglycerophosphate transport via ABC system (n-C16:0, periplasm)
   ATP [cytosol] + H2O [cytosol] + Phosphatidylglycerophosphate (dihexadecanoyl, n-C16:0) [cytosol] → H+ [cytosol] + ADP [cytosol] + Phosphate [cytosol] + Phosphatidylglycerophosphate (dihexadecanoyl, n-C16:0) [periplasm]
   Genes: VBICanLib130745_0081

15. Phosphatidylglycerol phosphate phosphatase (n-C16:0), EC 3.1.3.27
   H2O + Phosphatidylglycerophosphate (dihexadecanoyl, n-C16:0) → Phosphate + Phosphatidylglycerol (dihexadecanoyl, n-C16:0)  (cytosol)

16. Phosphatidylserine syntase (n-C16:0), EC 2.7.8.8
   L-Serine + CDP-1,2-dihexadecanoylglycerol → H+ + CMP + Phosphatidylserine (dihexadecanoyl, n-C16:0)  (cytosol)

17. Phosphatidylserine decarboxylase (n-C16:0), EC 4.1.1.65
   H+ + Phosphatidylserine (dihexadecanoyl, n-C16:0) → CO2 + Phosphatidylethanolamine (dihexadecanoyl, n-C16:0)  (cytosol)

18. Phosphatidylethanolamine transport via ABC system (n-C16:0, periplasm)
   ATP [cytosol] + H2O [cytosol] + Phosphatidylethanolamine (dihexadecanoyl, n-C16:0) [cytosol] → H+ [cytosol] + ADP [cytosol] + Phosphate [cytosol] + Phosphatidylethanolamine (dihexadecanoyl, n-C16:0) [periplasm]
   Genes: VBICanLib130745_0081

19. Glycerol-3-phosphate acyltransferase (C16:1), EC 2.3.1.15
   Cis-hexadec-9-enoyl-[acyl-carrier protein] (n-C16:1) + Glycerol 3-phosphate → Acyl carrier protein + 1-hexadec-9-enoyl-sn-glycerol 3-phosphate  (cytosol)
   Genes: VBICanLib130745_0719

20. 1-hexadec-7-enoyl-sn-glycerol 3-phosphate O-acyltransferase (n-C16:1), EC 2.3.1.51
   Cis-hexadec-9-enoyl-[acyl-carrier protein] (n-C16:1) + 1-hexadec-9-enoyl-sn-glycerol 3-phosphate → Acyl carrier protein + 1,2-dihexadec-9-enoyl-sn-glycerol 3-phosphate  (cytosol)
   Genes: VBICanLib130745_0669

21. CDP-diacylglycerol synthetase (n-C16:1), EC 2.7.7.41
   H+ + 1,2-dihexadec-9-enoyl-sn-glycerol 3-phosphate + CTP → Diphosphate + CDP-1,2-dihexadec-9-enoylglycerol  (cytosol)
   Genes: VBICanLib130745_0467

22. Phosphatidylglycerol synthase (n-C16:1), EC 2.7.8.5
   CDP-1,2-dihexadec-9-enoylglycerol + Glycerol 3-phosphate → H+ + CMP + Phosphatidylglycerophosphate (dihexadec-9-enoyl, n-C16:1)  (cytosol)

23. Phosphatidylglycerophosphate transport via ABC system (n-C16:1, periplasm)
   ATP [cytosol] + H2O [cytosol] + Phosphatidylglycerophosphate (dihexadec-9-enoyl, n-C16:1) [cytosol] → H+ [cytosol] + ADP [cytosol] + Phosphate [cytosol] + Phosphatidylglycerophosphate (dihexadec-9-enoyl, n-C16:1) [periplasm]
   Genes: VBICanLib130745_0081

24. Phosphatidylglycerol phosphate phosphatase (n-C16:1), EC 3.1.3.27
   H2O + Phosphatidylglycerophosphate (dihexadec-9-enoyl, n-C16:1) → Phosphate + Phosphatidylglycerol (dihexadec-9-enoyl, n-C16:1)  (cytosol)

25. Phosphatidylserine syntase (n-C16:1), EC 2.7.8.8
   L-Serine + CDP-1,2-dihexadec-9-enoylglycerol → H+ + CMP + Phosphatidylserine (dihexadec-9-enoyl, n-C16:1)  (cytosol)

26. Phosphatidylserine decarboxylase (n-C16:1), EC 4.1.1.65
   H+ + Phosphatidylserine (dihexadec-9-enoyl, n-C16:1) → CO2 + Phosphatidylethanolamine (dihexadec-9enoyl, n-C16:1)  (cytosol)

27. Phosphatidylethanolamine transport via ABC system (n-C16:1, periplasm)
   ATP [cytosol] + H2O [cytosol] + Phosphatidylethanolamine (dihexadec-9enoyl, n-C16:1) [cytosol] → H+ [cytosol] + ADP [cytosol] + Phosphate [cytosol] + Phosphatidylethanolamine (dihexadec-9enoyl, n-C16:1) [periplasm]
   Genes: VBICanLib130745_0081

28. Glycerol-3-phosphate acyltransferase (C18:0), EC 2.3.1.15
   Octadecanoyl-ACP (n-C18:0ACP) + Glycerol 3-phosphate → Acyl carrier protein + 1-octadecanoyl-sn-glycerol 3-phosphate  (cytosol)
   Genes: VBICanLib130745_0719

29. 1-octadecanoyl-sn-glycerol 3-phosphate O-acyltransferase (n-C18:0), EC 2.3.1.51
   1-octadecanoyl-sn-glycerol 3-phosphate + Octadecanoyl-ACP (n-C18:0ACP) → Acyl carrier protein + 1,2-dioctadecanoyl-sn-glycerol 3-phosphate  (cytosol)
   Genes: VBICanLib130745_0669

30. CDP-diacylglycerol synthetase (n-C18:0), EC 2.7.7.41
   H+ + 1,2-dioctadecanoyl-sn-glycerol 3-phosphate + CTP → Diphosphate + CDP-1,2-dioctadecanoylglycerol  (cytosol)
   Genes: VBICanLib130745_0467

31. Phosphatidylglycerol synthase (n-C18:0), EC 2.7.8.5
   CDP-1,2-dioctadecanoylglycerol + Glycerol 3-phosphate → H+ + CMP + Phosphatidylglycerophosphate (dioctadecanoyl, n-C18:0)  (cytosol)

32. Phosphatidylglycerophosphate transport via ABC system (n-C18:0, periplasm)
   ATP [cytosol] + H2O [cytosol] + Phosphatidylglycerophosphate (dioctadecanoyl, n-C18:0) [cytosol] → H+ [cytosol] + ADP [cytosol] + Phosphate [cytosol] + Phosphatidylglycerophosphate (dioctadecanoyl, n-C18:0) [periplasm]
   Genes: VBICanLib130745_0081

33. Phosphatidylglycerol phosphate phosphatase (n-C18:0), EC 3.1.3.27
   H2O + Phosphatidylglycerophosphate (dioctadecanoyl, n-C18:0) → Phosphate + Phosphatidylglycerol (dioctadecanoyl, n-C18:0)  (cytosol)

34. Phosphatidylserine syntase (n-C18:0), EC 2.7.8.8
   L-Serine + CDP-1,2-dioctadecanoylglycerol → H+ + CMP + Phosphatidylserine (dioctadecanoyl, n-C18:0)  (cytosol)

35. Phosphatidylserine decarboxylase (n-C18:0), EC 4.1.1.65
   H+ + Phosphatidylserine (dioctadecanoyl, n-C18:0) → CO2 + Phosphatidylethanolamine (dioctadecanoyl, n-C18:0)  (cytosol)

36. Phosphatidylethanolamine transport via ABC system (n-C18:0, periplasm)
   ATP [cytosol] + H2O [cytosol] + Phosphatidylethanolamine (dioctadecanoyl, n-C18:0) [cytosol] → H+ [cytosol] + ADP [cytosol] + Phosphate [cytosol] + Phosphatidylethanolamine (dioctadecanoyl, n-C18:0) [periplasm]
   Genes: VBICanLib130745_0081

37. Glycerol-3-phosphate acyltransferase (C18:1), EC 2.3.1.15
   Cis-octadec-11-enoyl-[acyl-carrier protein] (n-C18:1) + Glycerol 3-phosphate → Acyl carrier protein + 1-octadec-11-enoyl-sn-glycerol 3-phosphate  (cytosol)
   Genes: VBICanLib130745_0719

38. 1-octadec-7-enoyl-sn-glycerol 3-phosphate O-acyltransferase (n-C18:1), EC 2.3.1.51
   1-octadec-11-enoyl-sn-glycerol 3-phosphate + Cis-octadec-11-enoyl-[acyl-carrier protein] (n-C18:1) → Acyl carrier protein + 1,2-dioctadec-11-enoyl-sn-glycerol 3-phosphate  (cytosol)
   Genes: VBICanLib130745_0669

39. CDP-diacylglycerol synthetase (n-C18:1), EC 2.7.7.41
   H+ + 1,2-dioctadec-11-enoyl-sn-glycerol 3-phosphate + CTP → Diphosphate + CDP-1,2-dioctadec-11-enoylglycerol  (cytosol)
   Genes: VBICanLib130745_0467

40. Phosphatidylglycerol synthase (n-C18:1), EC 2.7.8.5
   CDP-1,2-dioctadec-11-enoylglycerol + Glycerol 3-phosphate → H+ + CMP + Phosphatidylglycerophosphate (dioctadec-11-enoyl, n-C18:1)  (cytosol)

41. Phosphatidylglycerophosphate transport via ABC system (n-C18:1, periplasm)
   ATP [cytosol] + H2O [cytosol] + Phosphatidylglycerophosphate (dioctadec-11-enoyl, n-C18:1) [cytosol] → H+ [cytosol] + ADP [cytosol] + Phosphate [cytosol] + Phosphatidylglycerophosphate (dioctadec-11-enoyl, n-C18:1) [periplasm]
   Genes: VBICanLib130745_0081

42. Phosphatidylglycerol phosphate phosphatase (n-C18:1), EC 3.1.3.27
   H2O + Phosphatidylglycerophosphate (dioctadec-11-enoyl, n-C18:1) → Phosphate + Phosphatidylglycerol (dioctadec-11-enoyl, n-C18:1)  (cytosol)

43. Phosphatidylserine syntase (n-C18:1), EC 2.7.8.8
   L-Serine + CDP-1,2-dioctadec-11-enoylglycerol → H+ + CMP + Phosphatidylserine (dioctadec-11-enoyl, n-C18:1)  (cytosol)

44. Phosphatidylserine decarboxylase (n-C18:1), EC 4.1.1.65
   H+ + Phosphatidylserine (dioctadec-11-enoyl, n-C18:1) → CO2 + Phosphatidylethanolamine (dioctadec-11-enoyl, n-C18:1)  (cytosol)

45. Phosphatidylethanolamine transport via ABC system (n-C18:1, periplasm)
   ATP [cytosol] + H2O [cytosol] + Phosphatidylethanolamine (dioctadec-11-enoyl, n-C18:1) [cytosol] → H+ [cytosol] + ADP [cytosol] + Phosphate [cytosol] + Phosphatidylethanolamine (dioctadec-11-enoyl, n-C18:1) [periplasm]
   Genes: VBICanLib130745_0081

46. Glycerol-3-phosphate dehydrogenase (NADP), EC 1.1.1.94
   NADP+ + Glycerol 3-phosphate ⇌ NADPH + H+ + Dihydroxyacetone phosphate  (cytosol)
   Genes: VBICanLib130745_0988